AGORA 1.03 Enterococcus casseliflavus ATCC 12755: Peptide metabolism
Organism: Enterococcus casseliflavus ATCC 12755
18 reactions and 5 genes.

- L-alanyl-L-aspartate + H2O ⇌ L-alanine + L-aspartate(1-) in the cytosol. Hydrolysis of L-alanyl-L-aspartate, encoded by (g.3600.peg.1954 or g.3600.peg.2680) or g.3600.peg.3302 or g.3600.peg.522 or (g.3600.peg.374 or g.3600.peg.522).
- L-alanyl-L-glutamine + H2O ⇌ L-alanine + L-glutamine in the cytosol. Hydrolysis of L-alanyl-L-glutamine, encoded by (g.3600.peg.1954 or g.3600.peg.2680) or g.3600.peg.3302 or g.3600.peg.522 or (g.3600.peg.374 or g.3600.peg.522).
- L-alanyl-L-glutamate + H2O ⇌ L-alanine + L-glutamate(1-) in the cytosol. Hydrolysis of L-alanyl-L-glutamate, encoded by (g.3600.peg.1954 or g.3600.peg.2680) or g.3600.peg.3302 or g.3600.peg.522 or (g.3600.peg.374 or g.3600.peg.522).
- L-alanylglycine + H2O ⇌ L-alanine + Glycine in the cytosol. Hydrolysis of L-alanylglycine, encoded by (g.3600.peg.1954 or g.3600.peg.2680) or g.3600.peg.3302 or g.3600.peg.522 or (g.3600.peg.522 or g.3600.peg.374).
- L-alanyl-L-histidine + H2O ⇌ L-alanine + L-histidine in the cytosol. Hydrolysis of L-alanyl-L-histidine, encoded by (g.3600.peg.1954 or g.3600.peg.2680) or g.3600.peg.3302 or g.3600.peg.522 or (g.3600.peg.522 or g.3600.peg.374).
- L-alanyl-L-leucine + H2O ⇌ L-alanine + L-leucine in the cytosol. Hydrolysis of L-alanyl-L-leucine, encoded by (g.3600.peg.1954 or g.3600.peg.2680) or g.3600.peg.3302 or g.3600.peg.522 or (g.3600.peg.522 or g.3600.peg.374).
- L-alanyl-L-threonine + H2O ⇌ L-alanine + L-threonine in the cytosol. Hydrolysis of L-alanyl-L-threonine, encoded by (g.3600.peg.2680 or g.3600.peg.1954) or g.3600.peg.3302 or g.3600.peg.522 or (g.3600.peg.522 or g.3600.peg.374).
- H2O + L-methionyl-L-alanine ⇌ L-alanine + L-methionine in the cytosol. Hydrolysis of L-methionyl-L-alanine, encoded by (g.3600.peg.2680 or g.3600.peg.1954) or g.3600.peg.3302 or g.3600.peg.522 or (g.3600.peg.374 or g.3600.peg.522).
- Glycyl-L-methionine + H2O ⇌ Glycine + L-methionine in the cytosol. Hydrolysis of Glycyl-L-methionine, encoded by (g.3600.peg.2680 or g.3600.peg.1954) or g.3600.peg.3302 or g.3600.peg.522 or (g.3600.peg.374 or g.3600.peg.522).
- Glycyl-L-asparagine + H2O ⇌ L-asparagine + Glycine in the cytosol. Hydrolysis of Glycyl-L-asparagine, encoded by (g.3600.peg.1954 or g.3600.peg.2680) or g.3600.peg.3302 or g.3600.peg.522 or (g.3600.peg.374 or g.3600.peg.522).
- Glycyl-L-aspartate + H2O ⇌ L-aspartate(1-) + Glycine in the cytosol. Hydrolysis of Glycyl-L-aspartate, encoded by (g.3600.peg.2680 or g.3600.peg.1954) or g.3600.peg.3302 or g.3600.peg.522 or (g.3600.peg.522 or g.3600.peg.374).
- Glycyl-L-glutamine + H2O ⇌ L-glutamine + Glycine in the cytosol. Hydrolysis of Glycyl-L-glutamine, encoded by (g.3600.peg.2680 or g.3600.peg.1954) or g.3600.peg.3302 or g.3600.peg.522 or (g.3600.peg.374 or g.3600.peg.522).
- Glycyl-L-glutamate + H2O ⇌ L-glutamate(1-) + Glycine in the cytosol. Hydrolysis of Glycyl-L-glutamate, encoded by (g.3600.peg.2680 or g.3600.peg.1954) or g.3600.peg.3302 or g.3600.peg.522 or (g.3600.peg.522 or g.3600.peg.374).
- Glycylleucine + H2O ⇌ Glycine + L-leucine in the cytosol. Hydrolysis of Glycylleucine (EC 3.4.11.2), encoded by (g.3600.peg.2680 or g.3600.peg.1954) or g.3600.peg.3302 or g.3600.peg.522 or (g.3600.peg.522 or g.3600.peg.374).
- Glycylphenylalanine + H2O ⇌ Glycine + L-phenylalanine in the cytosol. Hydrolysis of Glycylphenylalanine (EC 3.4.11.2, 3.4.13), encoded by (g.3600.peg.2680 or g.3600.peg.1954) or g.3600.peg.3302 or g.3600.peg.522 or (g.3600.peg.522 or g.3600.peg.374).
- Glycylproline + H2O ⇌ Glycine + L-proline in the cytosol. Hydrolysis of Prolylglycine (EC 3.4.13.18), encoded by (g.3600.peg.1954 or g.3600.peg.2680) or g.3600.peg.3302 or g.3600.peg.522 or (g.3600.peg.374 or g.3600.peg.522).
- Glycyl-L-tyrosine + H2O ⇌ Glycine + L-tyrosine in the cytosol. Hydrolysis of Glycyl-L-tyrosine, encoded by (g.3600.peg.2680 or g.3600.peg.1954) or g.3600.peg.3302 or g.3600.peg.522 or (g.3600.peg.374 or g.3600.peg.522).
- Gly-Cys + H2O → L-cysteine + Glycine in the cytosol. Gly-Cys aminopeptidase, encoded by (g.3600.peg.1954 or g.3600.peg.2680) or g.3600.peg.3302 or g.3600.peg.522 or (g.3600.peg.374 or g.3600.peg.522).